# Two-component system - Fusobacterium animalis 4_8
KEGG pathway fus02020
Organism: Fusobacterium animalis 4_8 (Prokaryotes > Bacteria > Fusobacteriota > Fusobacterium)
Projected from a reference pathway through KEGG orthologs, so not all of it need apply to this organism.
Only part of this genome's gene assignments is listed here.
Class: Environmental Information Processing > Signal transduction

Two-component signal transduction systems enable bacteria to sense, respond, and adapt to changes in their environment or in their intracellular state. Each two-component system consists of a sensor protein-histidine kinase (HK) and a response regulator (RR). In the prototypical two-component pathway, the sensor HK phosphorylates its own conserved His residue in response to a signal(s) in the environment. Subsequently, the phosphoryl group of HK is transferred onto a specific Asp residue on the RR. The activated RR can then effect changes in cellular physiology, often by regulating gene expression. Two-component pathways thus often enable cells to sense and respond to stimuli by inducing changes in transcription.

[Interactions and regulation (reference wiring, genes placed by orthology)]
Key: -> activation, -| inhibition, => induced expression, =| repressed expression, --- binding, -+- dissociation, ..> indirect effect, -/- lost interaction, ... state change.
Pyruvate -> HMPREF0409_01232 [pyrS]

[Genes]
HMPREF0409_02366: acetyl-CoA C-acetyltransferase [K00626; EC 2.3.1.9]
HMPREF0409_01384: 3-oxoacid CoA-transferase, B subunit [K01035; EC 2.8.3.8, 2.8.3.9]
HMPREF0409_00095: glutaminase [K01425; EC 3.5.1.2]
HMPREF0409_00014: citrate lyase, alpha subunit [K01643; EC 2.8.3.10]
HMPREF0409_00141: holo-ACP synthase CitX [K05964; EC 2.7.7.61]
HMPREF0409_00017: triphosphoribosyl-dephospho-CoA synthase CitG [K05966; EC 2.4.2.52]
HMPREF0409_00958: hypothetical protein [K11688]
HMPREF0409_00960: hypothetical protein [K18940; EC 2.7.13.3]
HMPREF0409_01232: hypothetical protein [K27884; EC 2.7.13.3]
